One subsystem of Path2Models BMID000000142667, a genome-scale metabolic model of Belliella baltica (strain DSM 15883 / CIP 108006 / LMG 21964 / BA134): 10 reactions and 6 genes.
The model assigns no subsystems; reactions are grouped by the KEGG pathway of their KEGG reaction, so a group may be only a fragment of its pathway. Arrows are two-way because the pipeline did not curate directions.

1. O3-acetyl-L-serine:hydrogen-sulfide 2-amino-2-carboxyethyltransferase, EC 2.5.1.47, 2.5.1.49, 2.5.1.65, 4.2.99.8
   acetate + L-cysteine zwitterion <-> O-acetyl-L-serine zwitterion + hydrogen sulfide  (intracellular)
   Genes: Belba_1786

2. acetyl-CoA:L-serine O-acetyltransferase, EC 2.3.1.30
   CoA + O-acetyl-L-serine zwitterion <-> acetyl-CoA(4-) + L-serine  (intracellular)
   Genes: Belba_1785

3. O4-succinyl-L-homoserine:hydrogen sulfide S-(3-amino-3-carboxypropyl)transferase, EC 2.5.1.-, 2.5.1.48, 4.2.99.9
   O-succinyl-L-homoserinate(1-) + hydrogen sulfide <-> homocysteine zwitterion + succinate(2-)  (intracellular)
   Genes: Belba_1964

4. hydrogen-sulfide:NADP+ oxidoreductase, EC 1.8.1.2, 1.8.2.2
   3 H2O + 3 NADP(+) + hydrogen sulfide <-> 3 H(+) + 3 NADPH + HSO(3)(-)  (intracellular)
   Genes: Belba_0693

5. adenosine 3',5'-bisphosphate,sulfite:oxidized-thioredoxin oxidoreductase (3'-phosphoadenosine-5'-phosphosulfate -forming), EC 1.8.4.8
   H(+) + thioredoxin disulfide + adenosine 3',5'-bisphosphate + HSO(3)(-) <-> thioredoxin + 3'-phosphoadenosine-5'-phosphosulfate  (intracellular)
   Genes: Belba_0696

6. Hydrogen-sulfide:ferredoxin oxidoreductase, EC 1.8.7.1
   8 H(+) + 3 reduced ferredoxin + HSO(3)(-) <-> 3 oxidized ferredoxin + 3 H2O + hydrogen sulfide  (intracellular)
   Genes: Belba_0693

7. hydrogen-sulfide:acceptor oxidoreductase, EC 1.8.99.1
   3 H2O + hydrogen sulfide + an oxidized electron acceptor <-> 6 H(+) + AH2 + HSO(3)(-)  (intracellular)
   Genes: Belba_0693

8. ATP:sulfate adenylyltransferase, EC 2.7.7.4
   H(+) + ATP + sulfate <-> diphosphate(3-) + adenosine 5'-phosphosulfate  (intracellular)
   Genes: Belba_0695

9. ADP:sulfate adenylyltransferase, EC 2.7.7.5
   H(+) + sulfate + ADP <-> adenosine 5'-phosphosulfate + phosphate  (intracellular)
   Genes: Belba_0695

10. Adenylylsulfate sulfohydrolase, EC 3.6.2.1
   H2O + adenosine 5'-phosphosulfate <-> 2 H(+) + AMP + sulfate  (intracellular)
   Genes: Belba_0695

Subsystem: Sulfur metabolism